One subsystem of Finegoldia_0 (cgj-tang/MAMBO_MCMC_run), a genome-scale metabolic model of an organism or community that the file does not name: 4 reactions and 2 genes.
The model file names no subsystems; reactions are grouped by the subsystem or pathway that their identifiers have in BiGG, VMH, KEGG or MetaCyc, so a group may be only a fragment of its pathway.

1. rxn03012, EC 3.5.99.-
   L-2-Amino-6-oxopimelate -> H2O + H+ + tetrahydrodipicolinate  (cytosol_0)
   Genes: unknown gene

2. Acetyl-CoA:L-2,3,4,5-tetrahydrodipicolinate N2-acetyltransferase, EC 2.3.1.89
   H2O + Acetyl-CoA + tetrahydrodipicolinate <-> CoA + L-2-Acetamido-6-oxopimelate  (cytosol_0)
   Genes: kb|g.1997.peg.1651

3. UDP-N-acetylmuramoyl-L-alanyl-D-glutamate:meso-2,6-, EC 6.3.2.13
   ATP + meso-2,6-Diaminopimelate + UDP-N-acetylmuramoyl-L-alanyl-D-glutamate -> ADP + Phosphate + H+ + UDP-N-acetylmuramoyl-L-alanyl-D-gamma-glutamyl-meso-2-6-diaminopimelate  (cytosol_0)
   Genes: unknown gene

4. UDP-N-acetylmuramoyl-L-alanyl-D-glutamyl-meso-2,6-, EC 6.3.2.10, 6.3.2.15
   ATP + Ala-Ala + UDP-N-acetylmuramoyl-L-alanyl-D-gamma-glutamyl-meso-2-6-diaminopimelate -> ADP + Phosphate + H+ + UDP-N-acetylmuramoyl-L-alanyl-D-glutamyl-6-carboxy-L-lysyl-D-alanyl- D-alanine  (cytosol_0)
   Genes: kb|g.1997.peg.456

Genes: kb|g.1997.peg.456, kb|g.1997.peg.1651

Subsystem: Lysine biosynthesis